Lysine biosynthesis in Weissella cibaria
Subsystem of 137591.34 (emmamglass/ProbioticsAndWomensHealth), a genome-scale metabolic model of Weissella cibaria. It holds 12 reactions and 15 genes.
The model file names no subsystems; reactions are grouped by the subsystem or pathway that their identifiers have in BiGG, VMH, KEGG or MetaCyc, so a group may be only a fragment of its pathway.
The model names genes by KEGG entries, such as wcb:AO080_09845. These are probably homologs, not this organism's own genes.

1. N6-Acetyl-LL-2,6-diaminoheptanedioate amidohydrolase (rxn01972_c), EC 3.5.1.47
   N-acetyl-LL-2,6-diaminopimelate + H2O <=> LL-2,6-Diaminopimelate + Acetate  (cytosol)
   Genes: wcb:AO080_09845

2. N-Succinyl-LL-2,6-diaminoheptanedioate amidohydrolase (rxn01973_c), EC 3.5.1.18
   N-Succinyl-L-2,6-diaminopimelate + H2O <=> Succinate + LL-2,6-Diaminopimelate  (cytosol)
   Genes: wcb:AO080_00435

3. LL-2,6-Diaminoheptanedioate 2-epimerase (rxn01974_c), EC 5.1.1.7
   LL-2,6-Diaminopimelate <=> meso-2,6-Diaminopimelate  (cytosol)

4. DAP-decarboxylase (rxn27788_c), EC 4.1.1.20
   meso-2,6-Diaminopimelate + H+ => L-Lysine + CO2  (cytosol)
   Genes: caer:CSV91_01285 or wcb:AO080_09855

5. Udp-N-Acetylmuramoyl-L-Alanyl-D-Glutamate:(L)-Meso-2,6-Diaminoheptanedioate Gamma-Ligase (Adp-Forming) (rxn02011_c), EC 6.3.2.13
   ATP + meso-2,6-Diaminopimelate + UDP-N-acetylmuramoyl-L-alanyl-D-glutamate => UDP-N-acetylmuramoyl-L-alanyl-D-gamma-glutamyl-meso-2-6-diaminopimelate + ADP + Phosphate + H+  (cytosol)

6. UDP-N-acetylmuramoyl-L-alanyl-D-glutamyl-meso-2,6-diaminopimeloyl-D-alanyl-D-alanine synthetase (rxn13914_c), EC 6.3.2.10, 6.3.2.15
   UDP-N-acetylmuramoyl-L-alanyl-D-gamma-glutamyl-meso-2-6-diaminopimelate + ATP + Ala-Ala <=> ADP + Phosphate + H+ + UDP-N-acetylmuramoyl-L-alanyl-D-glutamyl-6-carboxy-L-lysyl-D-alanyl- D-alanine  (cytosol)
   Genes: kim:G3T16_04170 or wcb:AO080_00295 or efm:M7W_401

7. Acetyl-L,L-diaminopimelate aminotransferase (rxn03086_c), EC 2.6.1.-
   2-Oxoglutarate + N-acetyl-LL-2,6-diaminopimelate <=> L-2-Acetamido-6-oxopimelate + L-Glutamate  (cytosol)
   Genes: wcb:AO080_01325 or wcb:AO080_09830 or wcb:AO080_09805 or wcb:AO080_07265

8. N-Succinyl-L-2,6-Diaminoheptanedioate:2-Oxoglutarate Amino-Transferase (rxn03087_c), EC 2.6.1.17
   N-Succinyl-L-2,6-diaminopimelate + 2-Oxoglutarate <=> L-Glutamate + N-Succinyl-L-2-amino-6-oxopimelate  (cytosol)
   Genes: wcb:AO080_02280

9. 2-Aminoadipic Aminotransferase (rxn17384_c), EC 2.6.1.39
   L-2-Aminoadipate + 2-Oxoglutarate <=> 2-Oxoadipate + L-Glutamate  (cytosol)
   Genes: anr:Ana3638_18210

10. Succinyl-Coa:2,3,4,5-Tetrahydropyridine-2,6-Dicarboxylate N-Succinyltransferase (rxn03031_c), EC 2.3.1.117
   Succinyl-CoA + tetrahydrodipicolinate + H2O <=> N-Succinyl-L-2-amino-6-oxopimelate + CoA  (cytosol)
   Genes: wcb:AO080_09850

11. (S)-2,3,4,5-tetrahydropyridine-2,6-dicarboxylate:NAD(P)+ oxidoreductase (rxn27816_c), EC 1.3.1.26
   NAD + tetrahydrodipicolinate <=> Dihydrodipicolinate + NADH + H+  (cytosol)
   Genes: wcb:AO080_09835

12. (S)-2,3,4,5-tetrahydropyridine-2,6-dicarboxylate:NAD(P)+ oxidoreductase (rxn27815_c), EC 1.3.1.26
   NADP + tetrahydrodipicolinate <=> NADPH + H+ + Dihydrodipicolinate  (cytosol)
   Genes: wcb:AO080_09835

Genes: wcb:AO080_09845, wcb:AO080_01325, wcb:AO080_09830, wcb:AO080_09805, wcb:AO080_07265, caer:CSV91_01285, wcb:AO080_09855, wcb:AO080_09850, wcb:AO080_02280, anr:Ana3638_18210, wcb:AO080_09835, wcb:AO080_00435, kim:G3T16_04170, wcb:AO080_00295, efm:M7W_401